Organism: Rattus norvegicus
Category: Metabolic

Summary
A triglyceride (TG, triacylglycerol, TAG, or triacylglyceride) is an ester derived from glycerol and three fatty acids. Triglycerides are the main constituents of body fat in humans and other animals, as well as vegetable fat. They are also present in the blood to enable the bidirectional transference of adipose fat and blood glucose from the liver, and are a major component of human skin oils (Wikipedia). De novo biosynthesis of triglycerides is also known as the phosphatidic acid pathway, and it is mainly associated with the liver and adipose tissue. All membrane-localized enzymes are coloured dark green in the image. First, dihydroxyacetone phosphate (or glycerone phosphate) from glycolysis is used by the cytosolic enzyme glycerol-3-phosphate dehydrogenase [NAD(+)] to synthesize sn-glycerol 3-phosphate. Second, the mitochondrial outer membrane enzyme glycerol-3-phosphate acyltransferase esterifies an acyl-group to the sn-1 position of sn-glycerol 3-phosphate to form 1-acyl-sn-glycerol 3-phosphate (lysophosphatidic acid or LPA). The next three steps are localized to the endoplasmic reticulum membrane. The enzyme 1-acyl-sn-glycerol-3-phosphate acyltransferase converts LPA into phosphatidic acid (1,2-diacyl-sn-glycerol 3-phosphate) by esterifying an acyl-group to the sn-2 position of the glycerol backbone. Next, magnesium-dependent phosphatidate phosphatase catalyzes the conversion of phosphatidic acid into diacylglycerol. Last, the enzyme diacylglycerol O-acyltransferase synthesizes triacylglycerol from diacylglycerol and a fatty acyl-CoA.

Steps
1. NADH + Dihydroxyacetone phosphate + Hydrogen Ion => NAD + Glycerol 3-phosphate; catalysed by Glycerol-3-phosphate dehydrogenase [NAD(+)], cytoplasmic (Gpd1l)
2. gamma-Linolenoyl-CoA + Glycerol 3-phosphate => Coenzyme A + LPA(18:3(6Z,9Z,12Z)/0:0); catalysed by Glycerol-3-phosphate acyltransferase 2, mitochondrial (Gpat2)
3. Transport: LPA(18:3(6Z,9Z,12Z)/0:0) [Mitochondrial Outer Membrane] => LPA(18:3(6Z,9Z,12Z)/0:0) [Endoplasmic Reticulum Membrane]
4. LPA(18:3(6Z,9Z,12Z)/0:0) + gamma-Linolenoyl-CoA => Coenzyme A + PA(18:3(6Z,9Z,12Z)/18:3(6Z,9Z,12Z)); catalysed by 1-acylglycerol-3-phosphate O-acyltransferase 1
5. Water + PA(18:3(6Z,9Z,12Z)/18:3(6Z,9Z,12Z)) => DG(18:3(6Z,9Z,12Z)/18:3(6Z,9Z,12Z)/0:0) + Phosphate; catalysed by Lipin 2
6. DG(18:3(6Z,9Z,12Z)/18:3(6Z,9Z,12Z)/0:0) + Eicosatetraenoyl-CoA => Coenzyme A + TG(18:3(6Z,9Z,12Z)/18:3(6Z,9Z,12Z)/20:4(8Z,11Z,14Z,17Z)); catalysed by Diacylglycerol O-acyltransferase (Dgat1)

Linked pathways
Glycolysis via Dihydroxyacetone phosphate

Proteins
Glycerol-3-phosphate dehydrogenase [NAD(+)] (Gpd1l, D3ZAP9); Glycerol-3-phosphate acyltransferase 2, mitochondrial (Gpat2, D3ZI76); 1-acylglycerol-3-phosphate O-acyltransferase 1; Lipin 2; Diacylglycerol O-acyltransferase 1 (Dgat1, Q9ERM3)

Metabolites
Coenzyme A; DG(18:3(6Z,9Z,12Z)/18:3(6Z,9Z,12Z)/0:0); Dihydroxyacetone phosphate; Eicosatetraenoyl-CoA; Glycerol 3-phosphate; Hydrogen Ion; LPA(18:3(6Z,9Z,12Z)/0:0); NAD; NADH; PA(18:3(6Z,9Z,12Z)/18:3(6Z,9Z,12Z)); Phosphate; TG(18:3(6Z,9Z,12Z)/18:3(6Z,9Z,12Z)/20:4(8Z,11Z,14Z,17Z)); Water; gamma-Linolenoyl-CoA

Pathway: De Novo Triacylglycerol Biosynthesis TG(18:3(6Z,9Z,12Z)/18:3(6Z,9Z,12Z)/20:4(8Z,11Z,14Z,17Z)) (SMP0090893, PW091913)